GCA_013304445.1 (dienerlab/2026_strain_course): adenine and adenosine salvage III
Organism: an organism or community that the file does not name
20 reactions and 4 genes.

1. Adenosine aminohydrolase, EC 3.5.4.4
   H2O + H+ + Adenosine => NH3 + Inosine  (cytosol)
   Genes: JAAITA010000014_1_49

2. inosine:phosphate alpha-D-ribosyltransferase, EC 2.4.2.1
   Phosphate + Inosine <=> Ribose 1-phosphate + HYXN  (cytosol)
   Genes: JAAITA010000012_1_45

3. IMP:diphosphate phospho-D-ribosyltransferase, EC 2.4.2.8
   PRPP + HYXN => PPi + H+ + IMP  (cytosol)

4. Deoxyinosine:orthophosphate ribosyltransferase, EC 2.4.2.1
   Phosphate + Deoxyinosine <=> HYXN + deoxyribose-1-phosphate  (cytosol)
   Genes: JAAITA010000012_1_45

5. Deoxyguanosine:orthophosphate ribosyltransferase, EC 2.4.2.1
   Phosphate + Deoxyguanosine <=> Guanine + deoxyribose-1-phosphate  (cytosol)
   Genes: JAAITA010000012_1_45

6. GMP:diphosphate 5-phospho-alpha-D-ribosyltransferase, EC 2.4.2.22
   PRPP + Guanine => PPi + H+ + GMP  (cytosol)
   Genes: JAAITA010000005_1_26

7. guanosine:phosphate alpha-D-ribosyltransferase, EC 2.4.2.1
   Phosphate + Guanosine <=> Ribose 1-phosphate + Guanine  (cytosol)
   Genes: JAAITA010000012_1_45

8. Adenosine:phosphate alpha-D-ribosyltransferase, EC 2.4.2.1
   Phosphate + Adenosine <=> Adenine + Ribose 1-phosphate  (cytosol)
   Genes: JAAITA010000012_1_45

9. AMP:diphosphate phospho-D-ribosyltransferase, EC 2.4.2.7
   PRPP + Adenine => PPi + H+ + AMP  (cytosol)
   Genes: JAAITA010000005_1_26

10. Deoxyadenosine:orthophosphate ribosyltransferase, EC 2.4.2.1
   Phosphate + Deoxyadenosine <=> Adenine + deoxyribose-1-phosphate  (cytosol)
   Genes: JAAITA010000012_1_45

11. deoxyuridine:orthophosphate 2-deoxy-D-ribosyltransferase, EC 2.4.2.1
   Phosphate + Deoxyuridine <=> Uracil + deoxyribose-1-phosphate  (cytosol)
   Genes: JAAITA010000012_1_45

12. purine-nucleoside:phosphate ribosyltransferase, EC 2.4.2.1
   Phosphate + Nebularine <=> Ribose 1-phosphate + Purine  (cytosol)
   Genes: JAAITA010000012_1_45

13. N-Ribosylnicotinamide:orthophosphate ribosyltransferase, EC 2.4.2.1
   Phosphate + N-Ribosylnicotinamide => H+ + Ribose 1-phosphate + Nicotinamide  (cytosol)
   Genes: JAAITA010000012_1_45

14. Nicotinate D-ribonucleoside:orthophosphate ribosyltransferase, EC 2.4.2.1
   Phosphate + Nicotinate D-ribonucleoside => H+ + Ribose 1-phosphate + Niacin  (cytosol)
   Genes: JAAITA010000012_1_45

15. Xanthosine:orthophosphate ribosyltransferase, EC 2.4.2.1
   Phosphate + Xanthosine => Ribose 1-phosphate + XAN  (cytosol)
   Genes: JAAITA010000012_1_45

16. XMP:pyrophosphate phosphoribosyltransferase, EC 2.4.2.22
   PRPP + XAN => PPi + H+ + XMP  (cytosol)
   Genes: JAAITA010000002_1_49

17. Deoxyadenosine aminohydrolase, EC 3.5.4.4
   H2O + H+ + Deoxyadenosine => NH3 + Deoxyinosine  (cytosol)
   Genes: JAAITA010000014_1_49

18. 6-thioinosine 5'-monophosphate:diphosphate phospho-D-ribosyltransferase, EC 2.4.2.8
   PRPP + Mercaptopurine <=> PPi + 6-Thioinosine 5'-monophosphate  (cytosol)

19. 6-methylthiopurine 5'-monophosphate ribonucleotide:diphosphate phospho-D-ribosyltransferase, EC 2.4.2.8
   PRPP + 6-Methylmercaptopurine => PPi + 6-Methylthioinosine-5'-monophosphate  (cytosol)

20. 6-thioguanosine monophosphate:diphosphate phospho-D-ribosyltransferase, EC 2.4.2.8
   PRPP + Thioguanine <=> PPi + 6-Thioguanosine monophosphate  (cytosol)